Citrate cycle (TCA cycle) in an organism or community that the file does not name
Subsystem of Psychrobacter_sp_S38_bc33_testmultiplegenomes (TheMEMOLab/SalmonMicrobialGenomeAtlas_SMGA), a genome-scale metabolic model of an organism or community that the file does not name. It holds 11 reactions and 11 genes.
The model file names no subsystems; reactions are grouped by the subsystem or pathway that their identifiers have in BiGG, VMH, KEGG or MetaCyc, so a group may be only a fragment of its pathway.

reaction | equation | compartment | EC | gene rule | PMID
S malate NAD plus oxidoreductase | NAD+ + L-Malate <=> H+ + NADH + Oxaloacetate | cytosol | 1.1.1.299, 1.1.1.37 | Psychrobacter_sp._S38_bc33__testmultiplegenomes.RAST.CDS.640 | -
acetyl CoA oxaloacetate C acetyltransferase thioester hydrolysing | H2O + Acetyl-CoA + Oxaloacetate => H+ + CoA + Citrate | cytosol | 2.3.3.1, 2.3.3.16, 2.3.3.3 | Psychrobacter_sp._S38_bc33__testmultiplegenomes.RAST.CDS.1216 | -
citrate hydro lyase cis aconitate forming | Citrate <=> H2O + Cis-Aconitate | cytosol | 4.2.1.3, 4.2.1.4 | Psychrobacter_sp._S38_bc33__testmultiplegenomes.RAST.CDS.999 or Psychrobacter_sp._S38_bc33__testmultiplegenomes.RAST.CDS.180 | -
isocitrate hydro lyase cis aconitate forming | Isocitrate <=> H2O + Cis-Aconitate | cytosol | 4.2.1.3 | Psychrobacter_sp._S38_bc33__testmultiplegenomes.RAST.CDS.999 or Psychrobacter_sp._S38_bc33__testmultiplegenomes.RAST.CDS.180 | -
Succinate CoA ligase ADP forming | ATP + CoA + Succinate <=> ADP + Phosphate + Succinyl-CoA | cytosol | 6.2.1.5 | Psychrobacter_sp._S38_bc33__testmultiplegenomes.RAST.CDS.1225 and Psychrobacter_sp._S38_bc33__testmultiplegenomes.RAST.CDS.1224 | -
succinyl CoA enzyme N6 dihydrolipoyllysine S succinyltransferase | Succinyl-CoA + Dihydrolipoamide <=> CoA + S-Succinyldihydrolipoamide | cytosol | 2.3.1.61 | Psychrobacter_sp._S38_bc33__testmultiplegenomes.RAST.CDS.1222 | -
R03316 | 3-Carboxy-1-hydroxypropyl-ThPP + Lipoamide <=> Thiamine diphosphate + S-Succinyldihydrolipoamide | cytosol | 1.2.4.2 | Psychrobacter_sp._S38_bc33__testmultiplegenomes.RAST.CDS.1221 | -
R00621 | H+ + Thiamine diphosphate + 2-Oxoglutarate => CO2 + 3-Carboxy-1-hydroxypropyl-ThPP | cytosol | 1.2.4.2 | Psychrobacter_sp._S38_bc33__testmultiplegenomes.RAST.CDS.1221 | -
S malate hydro lyase fumarate forming | L-Malate <=> H2O + Fumarate | cytosol | 4.2.1.2 | Psychrobacter_sp._S38_bc33__testmultiplegenomes.RAST.CDS.484 | -
Isocitrate NADP plus oxidoreductase | NADP+ + Isocitrate <=> H+ + NADPH + Oxalatosuccinate(3-) | cytosol | 1.1.1.42 | Psychrobacter_sp._S38_bc33__testmultiplegenomes.RAST.CDS.1455 or Psychrobacter_sp._S38_bc33__testmultiplegenomes.RAST.CDS.1454 | -
oxalosuccinate carboxy lyase 2 oxoglutarate forming | H+ + Oxalatosuccinate(3-) => CO2 + 2-Oxoglutarate | cytosol | 1.1.1.42, 4.1.1.- | Psychrobacter_sp._S38_bc33__testmultiplegenomes.RAST.CDS.1455 or Psychrobacter_sp._S38_bc33__testmultiplegenomes.RAST.CDS.1454 | -

Genes: Psychrobacter_sp._S38_bc33__testmultiplegenomes.RAST.CDS.1455, Psychrobacter_sp._S38_bc33__testmultiplegenomes.RAST.CDS.1454, Psychrobacter_sp._S38_bc33__testmultiplegenomes.RAST.CDS.640, Psychrobacter_sp._S38_bc33__testmultiplegenomes.RAST.CDS.1216, Psychrobacter_sp._S38_bc33__testmultiplegenomes.RAST.CDS.1225, Psychrobacter_sp._S38_bc33__testmultiplegenomes.RAST.CDS.1224, Psychrobacter_sp._S38_bc33__testmultiplegenomes.RAST.CDS.1221, Psychrobacter_sp._S38_bc33__testmultiplegenomes.RAST.CDS.484, Psychrobacter_sp._S38_bc33__testmultiplegenomes.RAST.CDS.999, Psychrobacter_sp._S38_bc33__testmultiplegenomes.RAST.CDS.180, Psychrobacter_sp._S38_bc33__testmultiplegenomes.RAST.CDS.1222